A KEGG organism pathway
Organism: Staphylococcus lugdunensis N920143 (Prokaryotes > Bacteria > Bacilli > Staphylococcus)
Projected from a reference pathway through KEGG orthologs, so not all of it need apply to this organism.

Reaction sequence 1
(1) D-Fructose 6-phosphate => D-Glucosamine 6-phosphate. L-Glutamine + D-Fructose 6-phosphate <=> L-Glutamate + D-Glucosamine 6-phosphate (R00768, EC 2.6.1.16). Catalysed by glutamine---fructose-6-phosphate transaminase (isomerizing): glmS (SLUG_09130).
(2) D-Glucosamine 6-phosphate => alpha-D-Glucosamine 1-phosphate. alpha-D-Glucosamine 1-phosphate <=> D-Glucosamine 6-phosphate (R02060, EC 5.4.2.10). Catalysed by phosphoglucosamine mutase: SLUG_09120.
(3) alpha-D-Glucosamine 1-phosphate => N-Acetyl-alpha-D-glucosamine 1-phosphate. Acetyl-CoA + alpha-D-Glucosamine 1-phosphate <=> CoA + N-Acetyl-alpha-D-glucosamine 1-phosphate (R05332, EC 2.3.1.157). Catalysed by bifunctional UDP-N-acetylglucosamine pyrophosphorylase / glucosamine-1-phosphate N-acetyltransferase: gcaD (SLUG_23090).
(4) N-Acetyl-alpha-D-glucosamine 1-phosphate => UDP-N-acetyl-alpha-D-glucosamine. UTP + N-Acetyl-alpha-D-glucosamine 1-phosphate <=> Diphosphate + UDP-N-acetyl-alpha-D-glucosamine (R00416, EC 2.7.7.23). Catalysed by bifunctional UDP-N-acetylglucosamine pyrophosphorylase / glucosamine-1-phosphate N-acetyltransferase: gcaD.
(5) UDP-N-acetyl-alpha-D-glucosamine => UDP-N-acetyl-3-(1-carboxyvinyl)-D-glucosamine. Phosphoenolpyruvate + UDP-N-acetyl-alpha-D-glucosamine <=> UDP-N-acetyl-3-(1-carboxyvinyl)-D-glucosamine + Orthophosphate (R00660, EC 2.5.1.7). Catalysed by UDP-N-acetylglucosamine 1-carboxyvinyltransferase: murA2 (SLUG_09430), murA1 (SLUG_09660).
(6) UDP-N-acetyl-3-(1-carboxyvinyl)-D-glucosamine => UDP-N-acetylmuramate. UDP-N-acetylmuramate + NAD+ <=> UDP-N-acetyl-3-(1-carboxyvinyl)-D-glucosamine + NADH + H+ (R03191, EC 1.3.1.98). Catalysed by UDP-N-acetylmuramate dehydrogenase: murB (SLUG_20620). Alternatively: UDP-N-acetylmuramate + NADP+ <=> UDP-N-acetyl-3-(1-carboxyvinyl)-D-glucosamine + NADPH + H+ (R03192, EC 1.3.1.98). Catalysed by UDP-N-acetylmuramate dehydrogenase: murB.

Reaction sequence 2
(1) UDP-N-acetyl-alpha-D-glucosamine => UDP-2-acetamido-2,6-dideoxy-beta-L-arabino-hexos-4-ulose. UDP-N-acetyl-alpha-D-glucosamine <=> UDP-2-acetamido-2,6-dideoxy-beta-L-arabino-hexos-4-ulose + H2O (R09697, EC 4.2.1.115). Catalysed by UDP-N-acetylglucosamine 4,6-dehydratase: capE (SLUG_03240).
(2) UDP-2-acetamido-2,6-dideoxy-beta-L-arabino-hexos-4-ulose <=> UDP-2-acetamido-2,6-dideoxy-beta-L-lyxo-4-hexulose (R12553, EC 1.1.1.367). Catalysed by UDP-2-acetamido-2,6-beta-L-arabino-hexul-4-ose reductase: capF (SLUG_03250).
(3) UDP-2-acetamido-2,6-dideoxy-beta-L-lyxo-4-hexulose => UDP-2-acetamido-2,6-dideoxy-beta-L-talose. UDP-2-acetamido-2,6-dideoxy-beta-L-lyxo-4-hexulose + NADPH + H+ <=> UDP-2-acetamido-2,6-dideoxy-beta-L-talose + NADP+ (R12552, EC 1.1.1.367). Catalysed by UDP-2-acetamido-2,6-beta-L-arabino-hexul-4-ose reductase: capF.
(4) UDP-2-acetamido-2,6-dideoxy-beta-L-talose <=> UDP-N-acetyl-beta-L-fucosamine (R10676, EC 5.1.3.28). Catalysed by UDP-N-acetyl-L-fucosamine synthase: capG (SLUG_03260).

Reaction sequence 3
(1) alpha-D-Glucose => alpha-D-Glucose 6-phosphate. ATP + alpha-D-Glucose <=> ADP + alpha-D-Glucose 6-phosphate (R01786, EC 2.7.1.2). Catalysed by glucokinase: glkA (SLUG_13640).
(2) alpha-D-Glucose 6-phosphate => D-Glucose 1-phosphate. D-Glucose 1-phosphate <=> alpha-D-Glucose 6-phosphate (R00959, EC 5.4.2.2). Catalysed by phosphoglucomutase: SLUG_05090.
(3) D-Glucose 1-phosphate => UDP-glucose. UTP + D-Glucose 1-phosphate <=> Diphosphate + UDP-glucose (R00289, EC 2.7.7.9). Catalysed by UTP--glucose-1-phosphate uridylyltransferase: gtaB (SLUG_05070).

Reaction sequence 4
(1) UDP-N-acetyl-alpha-D-glucosamine <=> UDP-N-acetyl-D-mannosamine (R00420, EC 5.1.3.14). Catalysed by UDP-N-acetylglucosamine 2-epimerase (non-hydrolysing): capP (SLUG_03350).
(2) UDP-N-acetyl-D-mannosamine => UDP-N-acetyl-D-mannosaminouronate. UDP-N-acetyl-D-mannosamine + 2 NAD+ + H2O <=> UDP-N-acetyl-D-mannosaminouronate + 2 NADH + 2 H+ (R03317, EC 1.1.1.336). Catalysed by UDP-N-acetyl-D-mannosaminuronic acid dehydrogenase: capO (SLUG_03340).

Further reactions
  D-Fructose 6-phosphate <=> D-Mannose 6-phosphate. D-Mannose 6-phosphate <=> D-Fructose 6-phosphate (R00772, EC 5.3.1.8). Catalysed by mannose-6-phosphate isomerase: pmi (SLUG_02380), SLUG_09210.
  UDP-glucose <=> UDP-alpha-D-galactose (R00291, EC 5.1.3.2). Catalysed by UDP-glucose 4-epimerase: SLUG_04290.
  alpha-D-Glucose 6-phosphate <=> D-Fructose 6-phosphate (R13199, EC 5.3.1.9). Catalysed by glucose-6-phosphate isomerase: SLUG_18890.
  D-Fructose => D-Fructose 6-phosphate. ATP + D-Fructose <=> ADP + D-Fructose 6-phosphate (R00760, EC 2.7.1.4). Catalysed by fructokinase: SLUG_10200.

The pathway described above: Biosynthesis of nucleotide sugars - Staphylococcus lugdunensis N920143
KEGG pathway sln01250
Class: Pathway map

Modules complete in this genome
  UDP-Glc biosynthesis, Glc => UDP-Glc (M00549)
  UDP-L-FucNAc biosynthesis, UDP-GlcNAc => UDP-L-FucNAc (M00923)
  UDP-GlcNAc biosynthesis, prokaryotes, Fru-6P => UDP-GlcNAc (M00909)
  UDP-MurNAc biosynthesis, Fru-6P => UDP-MurNAc (M00995)
  UDP-ManNAcA biosynthesis, UDP-GlcNAc => UDP-ManNAcA (M01014)
